One subsystem of KBase model GCF_000007525.1, a genome-scale metabolic model of Bifidobacterium longum NCC2705: 3 reactions and 3 genes.
The model file names no subsystems; reactions are grouped by the subsystem or pathway that their identifiers have in BiGG, VMH, KEGG or MetaCyc, so a group may be only a fragment of its pathway.

- ATP + L-Alanine + UDP-MurNAc => ADP + Phosphate + H+ + UDP-N-acetylmuramoyl-L-alanine in the cytosol. UDP-N-acetylmuramate:L-alanine ligase (ADP-forming) (EC 6.3.2.8), encoded by BL1324.
- ATP + D-Glutamate + UDP-N-acetylmuramoyl-L-alanine => ADP + Phosphate + H+ + UDP-N-acetylmuramoyl-L-alanyl-D-glutamate in the cytosol. UDP-N-acetylmuramoyl-L-alanine:D-glutamate ligase(ADP-forming) (EC 6.3.2.9), encoded by BL1321.
- L-Glutamate <=> D-Glutamate in the cytosol. glutamate racemase (EC 5.1.1.3), encoded by BL0086.

Subsystem: D-Glutamine and D-glutamate metabolism